Pathway: Metabolic pathways - Melitaea cinxia (Glanville fritillary) (part 4 of 9)
KEGG pathway mcix01100
Organism: Melitaea cinxia (Glanville fritillary) (Eukaryotes > Animals > Insects > Lepidoptera)
Derived from the reference map by orthology, which does not show that the pathway is active here.

[Arginine biosynthesis, ornithine => arginine (module M00844, complete in this genome)]
(2) L-Citrulline + L-Aspartate <=> N-(L-Arginino)succinate. ATP + L-Citrulline + L-Aspartate <=> AMP + Diphosphate + N-(L-Arginino)succinate (R01954, EC 6.3.4.5). Catalysed by argininosuccinate synthase: Ass (123660985).
(3) N-(L-Arginino)succinate <=> L-Arginine + Fumarate. N-(L-Arginino)succinate <=> Fumarate + L-Arginine (R01086, EC 4.3.2.1). Catalysed by argininosuccinate lyase: Argl (123653572).

[Lipoic acid biosynthesis, animals and bacteria, octanoyl-ACP => dihydrolipoyl-H => dihydrolipoyl-E2 (module M00883, complete in this genome)]
(1) Octanoyl-[acp] <=> [Glycine cleavage system H]-N6-octanoyl-L-lysine. Octanoyl-[acp] + Glycine cleavage system H <=> [Glycine cleavage system H]-N6-octanoyl-L-lysine + Acyl-carrier protein (R12428, EC 2.3.1.181). Catalysed by lipoyl(octanoyl) transferase 2: Lipt2 (123660679).
(2) [Glycine cleavage system H]-N6-octanoyl-L-lysine <=> Dihydrolipoylprotein. [Glycine cleavage system H]-N6-octanoyl-L-lysine + [Fe-S] cluster scaffold protein carrying a [4Fe-4S]2+ cluster + 2 S-Adenosyl-L-methionine + 2 Reduced [2Fe-2S] ferredoxin + 8 H+ <=> Dihydrolipoylprotein + [Fe-S] cluster scaffold protein + 2 Hydrogen sulfide + 4 Fe2+ + 2 L-Methionine + 2 5'-Deoxyadenosine + 2 Oxidized [2Fe-2S] ferredoxin (R12424, EC 2.8.1.8). Catalysed by lipoyl synthase: Las (123670003).
(3) Dihydrolipoylprotein <=> Enzyme N6-(dihydrolipoyl)lysine. Dihydrolipoylprotein + Lipoyl-carrier protein E2 <=> Glycine cleavage system H + Enzyme N6-(dihydrolipoyl)lysine (R12432, EC 2.3.1.204). Catalysed by lipoyltransferase 1: Lipt1 (123657517).

[GDP-Man biosynthesis, Man => GDP-Man (module M01015, complete in this genome)]
(1) D-Mannose <=> D-Mannose 6-phosphate. ATP + D-Mannose <=> ADP + D-Mannose 6-phosphate (R01326, EC 2.7.1.1). Catalysed by hexokinase: Hex-A, 123666378.
(2) D-Mannose 6-phosphate <=> D-Mannose 1-phosphate (R01818, EC 5.4.2.8). Catalysed by phosphomannomutase: Pmm2 (123656982).
(3) D-Mannose 1-phosphate <=> GDP-mannose. GTP + D-Mannose 1-phosphate <=> Diphosphate + GDP-mannose (R00885, EC 2.7.7.13). Catalysed by mannose-1-phosphate guanylyltransferase: Gmppb (123663818), Gmppa (123665622).

[Polyamine biosynthesis, arginine => ornithine => putrescine (module M00134, complete in this genome)]
(1) L-Arginine <=> L-Ornithine. L-Arginine + H2O <=> L-Ornithine + Urea (R00551, EC 3.5.3.1). Catalysed by arginase: arg (123665125).
(2) L-Ornithine <=> Putrescine. L-Ornithine <=> Putrescine + CO2 (R00670, EC 4.1.1.17). Catalysed by ornithine decarboxylase: 123665425, 123670187, 123670514.

[Glutathione biosynthesis, glutamate => glutathione (module M00118, complete in this genome)]
(1) L-Glutamate <=> gamma-L-Glutamyl-L-cysteine. ATP + L-Glutamate + L-Cysteine <=> ADP + Orthophosphate + gamma-L-Glutamyl-L-cysteine (R00894, EC 6.3.2.2). Catalysed by glutamate---cysteine ligase catalytic subunit: Gclc (123664142); glutamate---cysteine ligase regulatory subunit: Gclm (123665553).
(2) gamma-L-Glutamyl-L-cysteine <=> Glutathione. ATP + gamma-L-Glutamyl-L-cysteine + Glycine <=> ADP + Orthophosphate + Glutathione (R00497, EC 6.3.2.3). Catalysed by glutathione synthase: 123665634.

[Glycogen degradation, glycogen => glucose-6P (module M00855, complete in this genome)]
(1) Starch <=> D-Glucose 1-phosphate. Starch + Orthophosphate <=> Amylose + D-Glucose 1-phosphate (R02111, EC 2.4.1.1). Catalysed by glycogen phosphorylase: Glyp (123655592); glycogen debranching enzyme: 123654815.
(2) D-Glucose 1-phosphate <=> D-Glucose 6-phosphate (R08639, EC 5.4.2.2). Catalysed by phosphoglucomutase: Pgm1.

[GDP-L-Fuc biosynthesis, GDP-Man => GDP-L-Fuc (module M01016, complete in this genome)]
(1) GDP-mannose <=> GDP-4-dehydro-6-deoxy-D-mannose. GDP-mannose <=> GDP-4-dehydro-6-deoxy-D-mannose + H2O (R00888, EC 4.2.1.47). Catalysed by GDPmannose 4,6-dehydratase: Gmd (123660813).
(2) GDP-4-dehydro-6-deoxy-D-mannose <=> GDP-L-fucose. GDP-L-fucose + NADP+ <=> GDP-4-dehydro-6-deoxy-D-mannose + NADPH + H+ (R05692, EC 1.1.1.271). Catalysed by GDP-L-fucose synthase: Gmer (123658120).

[GPI-anchor biosynthesis, core oligosaccharide (module M00065, partly present)]
(1) 1-Phosphatidyl-D-myo-inositol <=> (GlcNAc)1 (Ino-P)1. UDP-N-acetyl-D-glucosamine + 1-Phosphatidyl-D-myo-inositol <=> UDP + G00143 (R05916, EC 2.4.1.198). Catalysed by phosphatidylinositol N-acetylglucosaminyltransferase subunit A: PIG-A (123670115); phosphatidylinositol N-acetylglucosaminyltransferase subunit H: 123662170; phosphatidylinositol N-acetylglucosaminyltransferase subunit Q: PIG-Q (123656917); phosphatidylinositol N-acetylglucosaminyltransferase subunit P: PIG-P (123653532).
(2) (GlcNAc)1 (Ino-P)1 <=> (GlcN)1 (Ino-P)1. G00143 + H2O <=> G00144 + Acetate (R05917, EC 3.5.1.89). Catalysed by N-acetylglucosaminylphosphatidylinositol deacetylase: PIG-L (123663490).
(3) (GlcN)1 (Ino-P)1 <=> (GlcN)1 (Ino(acyl)-P)1. G00144 + Palmitoyl-CoA <=> G00145 + CoA (R05918, EC 2.3.-.-). Catalysed by glucosaminylphosphatidylinositol acyltransferase: 123669251.
(4) (GlcN)1 (Ino(acyl)-P)1 <=> (GlcN)1 (Ino(acyl)-P)1 (Man)1. Dolichyl phosphate D-mannose + G00145 <=> Dolichyl phosphate + G00146 (R05919, EC 2.4.1.-). Catalysed by GPI mannosyltransferase 1 subunit M: PIG-M (123667366); GPI mannosyltransferase 1 subunit X: PIG-X (123656217).
(5) (GlcN)1 (Ino(acyl)-P)1 (Man)1 <=> (GlcN)1 (Ino(acyl)-P)1 (Man)2. G00146 + Dolichyl phosphate D-mannose <=> G13128 + Dolichyl phosphate (R12350, EC 2.4.1.-). Catalysed by GPI mannosyltransferase 2: PIG-V (123658899).
(6) (GlcN)1 (Ino(acyl)-P)1 (Man)2 <=> (GlcN)1 (Ino(acyl)-P)1 (Man)2 (EtN)1 (P)1. G13128 + Phosphatidylethanolamine <=> G00148 + 1,2-Diacyl-sn-glycerol (R12351, EC 2.7.-.-). Catalysed by GPI ethanolamine phosphate transferase 1: PIG-N (123669618).
(7) (GlcN)1 (Ino(acyl)-P)1 (Man)2 (EtN)1 (P)1 <=> (GlcN)1 (Ino(acyl)-P)1 (Man)3 (EtN)1 (P)1. Dolichyl phosphate D-mannose + G00148 <=> Dolichyl phosphate + G00149 (R05922, EC 2.4.1.-). Catalysed by GPI mannosyltransferase 3: PIG-B (123662646).
(8) (GlcN)1 (Ino(acyl)-P)1 (Man)3 (EtN)1 (P)1 <=> (GlcN)1 (Ino(acyl)-P)1 (Man)3 (EtN)2 (P)2. Phosphatidylethanolamine + G00149 <=> 1,2-Diacyl-sn-glycerol + G13044 (R08107, EC 2.7.-.-). Catalysed by GPI ethanolamine phosphate transferase 2/3 subunit F: PIG-F (123655036); GPI ethanolamine phosphate transferase 3 subunit O: PIG-O (123661921).
(9) (GlcN)1 (Ino(acyl)-P)1 (Man)3 (EtN)2 (P)2 <=> (GlcN)1 (Ino(acyl)-P)1 (Man)3 (EtN)3 (P)3. Phosphatidylethanolamine + G13044 <=> 1,2-Diacyl-sn-glycerol + G13152 (R12702, EC 2.7.-.-). Catalysed by GPI ethanolamine phosphate transferase 2/3 subunit F: PIG-F; ethanolamine phosphate transferase 2 subunit G: PIG-G (123661697).

[Photorespiration (module M00532, partly present)]
(1) D-Ribulose 1,5-bisphosphate <=> 2-Phosphoglycolate + 3-Phospho-D-glycerate. Reaction R03140. No gene is listed for this step.
(2) 2-Phosphoglycolate <=> Glycolate. 2-Phosphoglycolate + H2O <=> Glycolate + Orthophosphate (R01334, EC 3.1.3.18). Catalysed by phosphoglycolate phosphatase: 123659638.
(3) Glycolate + Oxygen <=> Glyoxylate + Hydrogen peroxide (R00475, EC 1.1.3.15). Catalysed by (S)-2-hydroxy-acid oxidase: Hao (123664258).
(4) Hydrogen peroxide => Oxygen. 2 Hydrogen peroxide <=> Oxygen + 2 H2O (R00009, EC 1.11.1.6). Catalysed by catalase: 123654486, 123654487, 123654488, 123654489, 123654490, 123658263, 123658525, Cat (123669057).
(5) From the product of step 3: Glyoxylate + L-Glutamate <=> 2-Oxoglutarate + Glycine. Glycine + 2-Oxoglutarate <=> Glyoxylate + L-Glutamate (R00372, EC 2.6.1.44). Catalysed by alanine-glyoxylate transaminase / (R)-3-amino-2-methylpropionate-pyruvate transaminase: 123659963; alanine-glyoxylate transaminase / serine-glyoxylate transaminase / serine-pyruvate transaminase: Agxt (123656668).
- Alternative to step 5: Glyoxylate <=> Glycine. L-Alanine + Glyoxylate <=> Pyruvate + Glycine (R00369, EC 2.6.1.44). Catalysed by alanine-glyoxylate transaminase / (R)-3-amino-2-methylpropionate-pyruvate transaminase: 123659963; alanine-glyoxylate transaminase / serine-glyoxylate transaminase / serine-pyruvate transaminase: Agxt.
(6) Glycine <=> L-Serine. Reaction R00945 (Shmt), as in step 1 of module M00141.
(7) L-Serine + Glyoxylate <=> Hydroxypyruvate + Glycine (R00588, EC 2.6.1.45). Catalysed by alanine-glyoxylate transaminase / serine-glyoxylate transaminase / serine-pyruvate transaminase: Agxt.
(8) Hydroxypyruvate <=> D-Glycerate. D-Glycerate + NAD+ <=> Hydroxypyruvate + NADH + H+ (R01388, EC 1.1.1.81). Catalysed by glyoxylate/hydroxypyruvate reductase: 123660249. Alternatively: D-Glycerate + NADP+ <=> Hydroxypyruvate + NADPH + H+ (R01392, EC 1.1.1.79, 1.1.1.81). Catalysed by glyoxylate/hydroxypyruvate reductase: 123660249.
(9) D-Glycerate <=> 3-Phospho-D-glycerate. Reaction R01514. No gene is listed for this step.
(10) From the product of step 7: Glycine <=> Ammonia. Reaction R01221 (123654552, DLDH, 123663893, 123659755, 123668674), as in step 4 of module M00621.

[Tetrahydrofolate biosynthesis, GTP => THF (module M00126, partly present)]
(1) GTP <=> Formamidopyrimidine nucleoside triphosphate. Reaction R00428 (Pu), as in step 1 of module M00842.
(2) Formamidopyrimidine nucleoside triphosphate <=> 2,5-Diaminopyrimidine nucleoside triphosphate. Reaction R05046 (Pu), as in step 2 of module M00842.
(3) 2,5-Diaminopyrimidine nucleoside triphosphate <=> 2,5-Diamino-6-(5'-triphosphoryl-3',4'-trihydroxy-2'-oxopentyl)-amino-4-oxopyrimidine. Reaction R05048 (Pu), as in step 3 of module M00842.
(4) 2,5-Diamino-6-(5'-triphosphoryl-3',4'-trihydroxy-2'-oxopentyl)-amino-4-oxopyrimidine <=> 7,8-Dihydroneopterin 3'-triphosphate. Reaction R04639 (Pu), as in step 4 of module M00842.
(5) 7,8-Dihydroneopterin 3'-triphosphate <=> Dihydroneopterin phosphate. Reaction R04638. No gene is listed for this step.
(6) Dihydroneopterin phosphate <=> 7,8-Dihydroneopterin. Reaction R04621. No gene is listed for this step.
- Alternative to steps 5-6: 7,8-Dihydroneopterin 3'-triphosphate <=> 7,8-Dihydroneopterin. 7,8-Dihydroneopterin 3'-triphosphate + 3 H2O <=> 7,8-Dihydroneopterin + 3 Orthophosphate (R04620, EC 3.1.3.1). Catalysed by alkaline phosphatase: 123656411, 123656448, 123658590, 123660215, 123660216, 123660931.
(7) 7,8-Dihydroneopterin <=> 6-(Hydroxymethyl)-7,8-dihydropterin. Reaction R03504. No gene is listed for this step.
(8) 6-(Hydroxymethyl)-7,8-dihydropterin <=> 6-Hydroxymethyl-7,8-dihydropterin diphosphate. Reaction R03503. No gene is listed for this step.
(9) From the product of step 7: 6-(Hydroxymethyl)-7,8-dihydropterin <=> Dihydropteroate. Reaction R03066. No gene is listed for this step.
(10) From the product of step 8: 6-Hydroxymethyl-7,8-dihydropterin diphosphate <=> Dihydropteroate. Reaction R03067. No gene is listed for this step.
(11) Dihydropteroate <=> Dihydrofolate. ATP + Dihydropteroate + L-Glutamate <=> ADP + Orthophosphate + Dihydrofolate (R02237, EC 6.3.2.17). Catalysed by folylpolyglutamate synthase: 123656252.
(12) Dihydrofolate <=> Tetrahydrofolate. Tetrahydrofolate + NAD+ <=> Dihydrofolate + NADH + H+ (R00936, EC 1.5.1.3). Catalysed by dihydrofolate reductase: Dhfr (123667857). Alternatively: Tetrahydrofolate + NADP+ <=> Dihydrofolate + NADPH + H+ (R00939, EC 1.5.1.3). Catalysed by dihydrofolate reductase: Dhfr.

[Methionine salvage pathway (module M00034, partly present)]
(1) L-Methionine <=> S-Adenosyl-L-methionine. Reaction R00177 (Sam-S), as in step 1 of module M00035.
(2) S-Adenosyl-L-methionine <=> S-Adenosylmethioninamine. S-Adenosyl-L-methionine + H+ <=> S-Adenosylmethioninamine + CO2 (R00178, EC 4.1.1.50). Catalysed by S-adenosylmethionine decarboxylase: SamDC (123660515).
(3) S-Adenosylmethioninamine <=> 5'-Methylthioadenosine. S-Adenosylmethioninamine + Putrescine <=> 5'-Methylthioadenosine + Spermidine (R01920, EC 2.5.1.16). Catalysed by spermidine synthase: SpdS (123655920).
(4) 5'-Methylthioadenosine <=> 5-Methylthio-D-ribose. Reaction R01401. No gene is listed for this step.
(5) 5-Methylthio-D-ribose <=> S-Methyl-5-thio-D-ribose 1-phosphate. Reaction R04143. No gene is listed for this step.
- Alternative to steps 4-5: 5'-Methylthioadenosine <=> S-Methyl-5-thio-D-ribose 1-phosphate. 5'-Methylthioadenosine + Orthophosphate <=> Adenine + S-Methyl-5-thio-D-ribose 1-phosphate (R01402, EC 2.4.2.28). Catalysed by 5'-methylthioadenosine phosphorylase: Mtap (123664473).
(6) S-Methyl-5-thio-D-ribose 1-phosphate <=> S-Methyl-5-thio-D-ribulose 1-phosphate (R04420, EC 5.3.1.23). Catalysed by methylthioribose-1-phosphate isomerase: 123654957.
(7) S-Methyl-5-thio-D-ribulose 1-phosphate <=> 2,3-Diketo-5-methylthiopentyl-1-phosphate. S-Methyl-5-thio-D-ribulose 1-phosphate <=> 2,3-Diketo-5-methylthiopentyl-1-phosphate + H2O (R07392, EC 4.2.1.109). Catalysed by methylthioribulose-1-phosphate dehydratase: 123658437.
(8) 2,3-Diketo-5-methylthiopentyl-1-phosphate <=> 2-Hydroxy-3-keto-5-methylthiopentenyl-1-phosphate. Reaction R07393. No gene is listed for this step.
(9) 2-Hydroxy-3-keto-5-methylthiopentenyl-1-phosphate <=> 1,2-Dihydroxy-5-(methylthio)pent-1-en-3-one. Reaction R07394. No gene is listed for this step.
(10) 1,2-Dihydroxy-5-(methylthio)pent-1-en-3-one <=> 4-Methylthio-2-oxobutanoic acid. 1,2-Dihydroxy-5-(methylthio)pent-1-en-3-one + Oxygen <=> 4-Methylthio-2-oxobutanoic acid + Formate (R07364, EC 1.13.11.54). Catalysed by 1,2-dihydroxy-3-keto-5-methylthiopentene dioxygenase: Adi1 (123658095).
(11) 4-Methylthio-2-oxobutanoic acid <=> L-Methionine. 4-Methylthio-2-oxobutanoic acid + L-Glutamate <=> L-Methionine + 2-Oxoglutarate (R07396, EC 2.6.1.5). Catalysed by tyrosine aminotransferase: Tat.

[Heme biosynthesis, plants and bacteria, glutamate => heme (module M00121, partly present)]
(1) L-Glutamate <=> L-Glutamyl-tRNA(Glu). tRNA(Glu) + L-Glutamate + ATP <=> L-Glutamyl-tRNA(Glu) + Diphosphate + AMP (R05578, EC 6.1.1.17). Catalysed by glutamyl-tRNA synthetase: GluRS-m (123662942); bifunctional glutamyl/prolyl-tRNA synthetase: GluProRS (123662048).
(2) L-Glutamyl-tRNA(Glu) <=> (S)-4-Amino-5-oxopentanoate. Reaction R04109. No gene is listed for this step.
(3) (S)-4-Amino-5-oxopentanoate <=> 5-Aminolevulinate. Reaction R02272. No gene is listed for this step.
(4) 5-Aminolevulinate <=> Porphobilinogen. Reaction R00036. No gene is listed for this step.
(5) Porphobilinogen <=> Hydroxymethylbilane. 4 Porphobilinogen + H2O <=> Hydroxymethylbilane + 4 Ammonia (R00084, EC 2.5.1.61). Catalysed by hydroxymethylbilane synthase: l(3)02640 (123667516).
(6) Hydroxymethylbilane <=> Uroporphyrinogen III. Hydroxymethylbilane <=> Uroporphyrinogen III + H2O (R03165, EC 4.2.1.75). Catalysed by uroporphyrinogen-III synthase: Uros1 (123661538).
(7) Uroporphyrinogen III <=> Coproporphyrinogen III. Uroporphyrinogen III <=> Coproporphyrinogen III + 4 CO2 (R03197, EC 4.1.1.37). Catalysed by uroporphyrinogen decarboxylase: Urod (123670381).
(8) Coproporphyrinogen III <=> Protoporphyrinogen IX. Coproporphyrinogen III + Oxygen <=> Protoporphyrinogen IX + 2 CO2 + 2 H2O (R03220, EC 1.3.3.3). Catalysed by coproporphyrinogen III oxidase: Coprox (123658150).
(9) Protoporphyrinogen IX <=> Protoporphyrin. Protoporphyrinogen IX + 3 Oxygen <=> Protoporphyrin + 3 Hydrogen peroxide (R03222, EC 1.3.3.4). Catalysed by protoporphyrinogen/coproporphyrinogen III oxidase: Ppox (123655187).
(10) Protoporphyrin <=> Heme. Protoporphyrin + Fe2+ <=> Heme + 2 H+ (R00310, EC 4.98.1.1). Catalysed by protoporphyrin/coproporphyrin ferrochelatase: FeCH (123666152).

[Heparan sulfate degradation (module M00078, partly present)]
(1) Heparan sulfate <=> (GlcA)2 (GlcN)1 (GlcNAc)1 (LIdoA)1 (S)4. Heparan sulfate + H2O <=> Heparan sulfate + G13034 (R07811, EC 3.2.1.166). Catalysed by heparanase: Hepa (123669060).
(2) (GlcA)2 (GlcN)1 (GlcNAc)1 (LIdoA)1 (S)4 <=> (GlcA)2 (GlcN)1 (GlcNAc)1 (LIdoA)1 (S)3. G13034 + H2O <=> G13035 + Sulfate (R07812, EC 3.1.6.13). Catalysed by iduronate 2-sulfatase: Ids (123669956).
(3) (GlcA)2 (GlcN)1 (GlcNAc)1 (LIdoA)1 (S)3 <=> (GlcA)2 (GlcN)1 (GlcNAc)1 (S)3. Reaction R07813. No gene is listed for this step.
(4) (GlcA)2 (GlcN)1 (GlcNAc)1 (S)3 <=> (GlcA)2 (GlcN)1 (GlcNAc)1 (S)2. G13036 + H2O <=> G13037 + Sulfate (R07814, EC 3.10.1.1). Catalysed by N-sulfoglucosamine sulfohydrolase: Sgsh (123657104).
(5) (GlcA)2 (GlcN)1 (GlcNAc)1 (S)2 <=> (GlcA)2 (GlcNAc)2 (S)2. Acetyl-CoA + G13037 <=> CoA + G13038 (R07815, EC 2.3.1.78). Catalysed by heparan-alpha-glucosaminide N-acetyltransferase: 123665693, Hgsnat (123669925).
(6) (GlcA)2 (GlcNAc)2 (S)2 <=> (GlcA)2 (GlcNAc)1 (S)2. G13038 + H2O <=> G13039 + N-Acetyl-D-glucosamine (R07816, EC 3.2.1.50). Catalysed by alpha-N-acetylglucosaminidase: Naglu (123662784).
(7) (GlcA)2 (GlcNAc)1 (S)2 <=> (GlcA)2 (GlcNAc)1 (S)1. Reaction R07817. No gene is listed for this step.
(8) (GlcA)2 (GlcNAc)1 (S)1 <=> (GlcA)1 (GlcNAc)1 (S)1. G13040 + H2O <=> G09660 + D-Glucuronate (R07818, EC 3.2.1.31). Catalysed by beta-glucuronidase: 123656590.
(9) (GlcA)1 (GlcNAc)1 (S)1 <=> (GlcA)1 (GlcNAc)1. G09660 + H2O <=> G02632 + Sulfate (R07819, EC 3.1.6.14). Catalysed by N-acetylglucosamine-6-sulfatase: 123663394, 123663402.

[De novo pyrimidine biosynthesis, glutamine (+ PRPP) => UMP (module M00051, partly present)]
(1) L-Glutamine <=> Carbamoyl phosphate. 2 ATP + L-Glutamine + HCO3- + H2O <=> 2 ADP + Orthophosphate + L-Glutamate + Carbamoyl phosphate (R00575, EC 6.3.5.5). Catalysed by carbamoyl-phosphate synthase / aspartate carbamoyltransferase / dihydroorotase: rudimentary (123653566).
(2) Carbamoyl phosphate <=> N-Carbamoyl-L-aspartate. Carbamoyl phosphate + L-Aspartate <=> Orthophosphate + N-Carbamoyl-L-aspartate (R01397, EC 2.1.3.2). Catalysed by carbamoyl-phosphate synthase / aspartate carbamoyltransferase / dihydroorotase: rudimentary.
(3) N-Carbamoyl-L-aspartate <=> (S)-Dihydroorotate. (S)-Dihydroorotate + H2O <=> N-Carbamoyl-L-aspartate (R01993, EC 3.5.2.3). Catalysed by carbamoyl-phosphate synthase / aspartate carbamoyltransferase / dihydroorotase: rudimentary.
(4) (S)-Dihydroorotate <=> Orotate. (S)-Dihydroorotate + Quinone <=> Orotate + Hydroquinone (R01868, EC 1.3.5.2). Catalysed by dihydroorotate dehydrogenase: Dhod (123658713).
(5) Orotate + 5-Phospho-alpha-D-ribose 1-diphosphate <=> Orotidine 5'-phosphate. Orotidine 5'-phosphate + Diphosphate <=> Orotate + 5-Phospho-alpha-D-ribose 1-diphosphate (R01870, EC 2.4.2.10). Catalysed by uridine monophosphate synthetase: r-l (123657048).
(6) Orotidine 5'-phosphate <=> UMP. Orotidine 5'-phosphate <=> UMP + CO2 (R00965, EC 4.1.1.23). Catalysed by uridine monophosphate synthetase: r-l.

[beta-Oxidation, peroxisome, tri/dihydroxycholestanoyl-CoA => choloyl/chenodeoxycholoyl-CoA (module M00862, partly present)]
(1) (25S)-3alpha,7alpha,12alpha-Trihydroxy-5beta-cholestan-26-oyl-CoA <=> (24E)-3alpha,7alpha,12alpha-Trihydroxy-5beta-cholest-24-enoyl-CoA. Reaction R08735. No gene is listed for this step.
(2) (24E)-3alpha,7alpha,12alpha-Trihydroxy-5beta-cholest-24-enoyl-CoA <=> (24R,25R)-3alpha,7alpha,12alpha,24-Tetrahydroxy-5beta-cholestanoyl-CoA. (24R,25R)-3alpha,7alpha,12alpha,24-Tetrahydroxy-5beta-cholestanoyl-CoA <=> (24E)-3alpha,7alpha,12alpha-Trihydroxy-5beta-cholest-24-enoyl-CoA + H2O (R04813, EC 4.2.1.107). Catalysed by (3R)-3-hydroxyacyl-CoA dehydrogenase / 3a,7a,12a-trihydroxy-5b-cholest-24-enoyl-CoA hydratase / enoyl-CoA hydratase 2: Mfe2.
(3) (24R,25R)-3alpha,7alpha,12alpha,24-Tetrahydroxy-5beta-cholestanoyl-CoA <=> 3alpha,7alpha,12alpha-Trihydroxy-5beta-24-oxocholestanoyl-CoA. (24R,25R)-3alpha,7alpha,12alpha,24-Tetrahydroxy-5beta-cholestanoyl-CoA + NAD+ <=> 3alpha,7alpha,12alpha-Trihydroxy-5beta-24-oxocholestanoyl-CoA + NADH + H+ (R04812, EC 1.1.1.-). Catalysed by (3R)-3-hydroxyacyl-CoA dehydrogenase / 3a,7a,12a-trihydroxy-5b-cholest-24-enoyl-CoA hydratase / enoyl-CoA hydratase 2: Mfe2.
(4) 3alpha,7alpha,12alpha-Trihydroxy-5beta-24-oxocholestanoyl-CoA <=> Choloyl-CoA. Propanoyl-CoA + Choloyl-CoA <=> CoA + 3alpha,7alpha,12alpha-Trihydroxy-5beta-24-oxocholestanoyl-CoA (R03719, EC 2.3.1.176). Catalysed by sterol carrier protein 2: ScpX.
(5) New starting compound: (25S)-3alpha,7alpha-Dihydroxy-5beta-cholestanoyl-CoA <=> (24E)-3alpha,7alpha-Dihydroxy-5beta-cholest-24-enoyl-CoA. Reaction R08740. No gene is listed for this step.
(6) (24E)-3alpha,7alpha-Dihydroxy-5beta-cholest-24-enoyl-CoA <=> (24R,25R)-3alpha,7alpha,24-Trihydroxy-5beta-cholestanoyl-CoA. (24E)-3alpha,7alpha-Dihydroxy-5beta-cholest-24-enoyl-CoA + H2O <=> (24R,25R)-3alpha,7alpha,24-Trihydroxy-5beta-cholestanoyl-CoA (R04809, EC 4.2.1.107). Catalysed by (3R)-3-hydroxyacyl-CoA dehydrogenase / 3a,7a,12a-trihydroxy-5b-cholest-24-enoyl-CoA hydratase / enoyl-CoA hydratase 2: Mfe2.
(7) (24R,25R)-3alpha,7alpha,24-Trihydroxy-5beta-cholestanoyl-CoA <=> 3alpha,7alpha-Dihydroxy-5beta-24-oxocholestanoyl-CoA. (24R,25R)-3alpha,7alpha,24-Trihydroxy-5beta-cholestanoyl-CoA + NAD+ <=> 3alpha,7alpha-Dihydroxy-5beta-24-oxocholestanoyl-CoA + NADH + H+ (R04810, EC 1.1.1.-). Catalysed by (3R)-3-hydroxyacyl-CoA dehydrogenase / 3a,7a,12a-trihydroxy-5b-cholest-24-enoyl-CoA hydratase / enoyl-CoA hydratase 2: Mfe2.
(8) 3alpha,7alpha-Dihydroxy-5beta-24-oxocholestanoyl-CoA <=> Chenodeoxycholoyl-CoA. Propanoyl-CoA + Chenodeoxycholoyl-CoA <=> CoA + 3alpha,7alpha-Dihydroxy-5beta-24-oxocholestanoyl-CoA (R04811, EC 2.3.1.176). Catalysed by sterol carrier protein 2: ScpX.

[NAD biosynthesis, tryptophan => quinolinate => NAD (module M00912, partly present)]
(1) L-Tryptophan <=> L-Formylkynurenine. L-Tryptophan + Oxygen <=> L-Formylkynurenine (R00678, EC 1.13.11.11). Catalysed by tryptophan 2,3-dioxygenase: vermilion (123662751).
(2) L-Formylkynurenine <=> L-Kynurenine. L-Formylkynurenine + H2O <=> Formate + L-Kynurenine (R01959, EC 3.5.1.9). Catalysed by arylformamidase: 123660865.
(3) L-Kynurenine <=> 3-Hydroxy-L-kynurenine. L-Kynurenine + Oxygen + NADPH + H+ <=> 3-Hydroxy-L-kynurenine + NADP+ + H2O (R01960, EC 1.14.13.9). Catalysed by kynurenine 3-monooxygenase: cn (123653862).
(4) 3-Hydroxy-L-kynurenine <=> 3-Hydroxyanthranilate. 3-Hydroxy-L-kynurenine + H2O <=> 3-Hydroxyanthranilate + L-Alanine (R02668, EC 3.7.1.3). Catalysed by kynureninase: Kynu (123658957).
(5) 3-Hydroxyanthranilate <=> 2-Amino-3-carboxymuconate semialdehyde. Reaction R02665. No gene is listed for this step.
(6) 2-Amino-3-carboxymuconate semialdehyde <=> Quinolinate. Quinolinate + H2O <=> 2-Amino-3-carboxymuconate semialdehyde (R04293). Non-enzymatic.
(7) Quinolinate <=> Nicotinate D-ribonucleotide. Reaction R03348. No gene is listed for this step.
(8) Nicotinate D-ribonucleotide <=> Deamino-NAD+. ATP + Nicotinate D-ribonucleotide <=> Diphosphate + Deamino-NAD+ (R03005, EC 2.7.7.1, 2.7.7.18). Catalysed by nicotinamide mononucleotide adenylyltransferase: Nmnat (123665055).
(9) Deamino-NAD+ <=> NAD+. ATP + Deamino-NAD+ + L-Glutamine + H2O <=> AMP + Diphosphate + NAD+ + L-Glutamate (R00257, EC 6.3.5.1). Catalysed by NAD+ synthase (glutamine-hydrolysing): Nadsyn (123670535).

[Heme biosynthesis, bacteria, glutamyl-tRNA => coproporphyrin III => heme (module M00926, partly present)]
(1) L-Glutamyl-tRNA(Glu) <=> (S)-4-Amino-5-oxopentanoate. Reaction R04109. No gene is listed for this step.
(2) (S)-4-Amino-5-oxopentanoate <=> 5-Aminolevulinate. Reaction R02272. No gene is listed for this step.
(3) 5-Aminolevulinate <=> Porphobilinogen. Reaction R00036. No gene is listed for this step.
(4) Porphobilinogen <=> Hydroxymethylbilane. Reaction R00084 (l(3)02640), as in step 5 of module M00121.
(5) Hydroxymethylbilane <=> Uroporphyrinogen III. Reaction R03165 (Uros1), as in step 6 of module M00121.
(6) Uroporphyrinogen III <=> Coproporphyrinogen III. Reaction R03197 (Urod), as in step 7 of module M00121.
(7) Coproporphyrinogen III <=> Coproporphyrin III. Coproporphyrinogen III + 3 Oxygen <=> Coproporphyrin III + 3 Hydrogen peroxide (R04178, EC 1.3.3.15). Catalysed by protoporphyrinogen/coproporphyrinogen III oxidase: Ppox.
(8) Coproporphyrin III <=> Fe-coproporphyrin III. Fe-coproporphyrin III + 2 H+ <=> Coproporphyrin III + Fe2+ (R11329, EC 4.99.1.9). Catalysed by protoporphyrin/coproporphyrin ferrochelatase: FeCH.
(9) Fe-coproporphyrin III <=> Heme. Reaction R11522. No gene is listed for this step.

[Catecholamine biosynthesis, tyrosine => dopamine => noradrenaline => adrenaline (module M00042, partly present)]
(1) L-Tyrosine <=> 3,4-Dihydroxy-L-phenylalanine. L-Tyrosine + Oxygen <=> 3,4-Dihydroxy-L-phenylalanine + H2O (R00731, EC 1.14.18.1). Catalysed by tyrosinase: PPO2 (123663558), PPO1 (123663761). Alternatively: Tetrahydrobiopterin + L-Tyrosine + Oxygen <=> 3,4-Dihydroxy-L-phenylalanine + Dihydrobiopterin + H2O (R01815, EC 1.14.16.2). Catalysed by tyrosine 3-monooxygenase: ple (123668407).
(2) 3,4-Dihydroxy-L-phenylalanine <=> Dopamine. 3,4-Dihydroxy-L-phenylalanine <=> Dopamine + CO2 (R02080, EC 4.1.1.28). Catalysed by aromatic-L-amino-acid/L-tryptophan decarboxylase: 123669485.
(3) Dopamine <=> L-Noradrenaline. Dopamine + 2 Ascorbate + Oxygen <=> L-Noradrenaline + 2 Monodehydroascorbate + H2O (R02535, EC 1.14.17.1). Catalysed by dopamine beta-monooxygenase: Tbh (123656568).
(4) L-Noradrenaline <=> L-Adrenaline. Reaction R02533. No gene is listed for this step.

[Keratan sulfate degradation (module M00079, partly present)]
(1) Keratan sulfate <=> (Gal)2 (GlcNAc)2 (S)3. Reaction R07805. No gene is listed for this step.
(2) (Gal)2 (GlcNAc)2 (S)3 <=> (Gal)2 (GlcNAc)2 (S)2. Reaction R07806. No gene is listed for this step.
(3) (Gal)2 (GlcNAc)2 (S)2 <=> (Gal)1 (GlcNAc)2 (S)2. G01977 + H2O <=> G13073 + D-Galactose (R07807, EC 3.2.1.23). Catalysed by beta-galactosidase: 123653822.
(4) (Gal)1 (GlcNAc)2 (S)2 <=> (Gal)1 (GlcNAc)2 (S)1. G13073 + H2O <=> G13074 + Sulfate (R07808, EC 3.1.6.14). Catalysed by N-acetylglucosamine-6-sulfatase: 123663394, 123663402.
(5) (Gal)1 (GlcNAc)2 (S)1 <=> (Gal)1 (GlcNAc)1 (S)1. G13074 + H2O <=> G01391 + N-Acetyl-D-glucosamine (R07809, EC 3.2.1.52). Catalysed by hexosaminidase: Hexo1 (123655906), Hexo2 (123659517), 123661357, 123661794.
- Alternative to steps 4-5: (Gal)1 (GlcNAc)2 (S)2 <=> (Gal)1 (GlcNAc)1 (S)1. G13073 + H2O <=> G01391 + N-Acetyl-D-glucosamine 6-sulfate (R07810, EC 3.2.1.52). Catalysed by hexosaminidase: Hexo1, Hexo2, 123661357, 123661794.

[Lipoic acid biosynthesis, plants and bacteria, octanoyl-ACP => dihydrolipoyl-E2/H (module M00881, partly present)]
(1) Octanoyl-[acp] <=> [Lipoyl-carrier protein E2]-N6-octanoyl-L-lysine. Octanoyl-[acp] + Lipoyl-carrier protein E2 <=> [Lipoyl-carrier protein E2]-N6-octanoyl-L-lysine + Acyl-carrier protein (R12427, EC 2.3.1.181). Catalysed by lipoyltransferase 1: Lipt1.
(2) [Lipoyl-carrier protein E2]-N6-octanoyl-L-lysine <=> Enzyme N6-(dihydrolipoyl)lysine. [Lipoyl-carrier protein E2]-N6-octanoyl-L-lysine + [Fe-S] cluster scaffold protein carrying a [4Fe-4S]2+ cluster + 2 S-Adenosyl-L-methionine + 2 Reduced [2Fe-2S] ferredoxin + 8 H+ <=> Enzyme N6-(dihydrolipoyl)lysine + [Fe-S] cluster scaffold protein + 2 Hydrogen sulfide + 4 Fe2+ + 2 L-Methionine + 2 5'-Deoxyadenosine + 2 Oxidized [2Fe-2S] ferredoxin (R12423, EC 2.8.1.8). Catalysed by lipoyl synthase: Las.
(3) From the substrate of step 1: Octanoyl-[acp] <=> [Glycine cleavage system H]-N6-octanoyl-L-lysine. Reaction R12428 (Lipt2), as in step 1 of module M00883.
(4) [Glycine cleavage system H]-N6-octanoyl-L-lysine <=> Dihydrolipoylprotein. Reaction R12424 (Las), as in step 2 of module M00883.

[C10-C20 isoprenoid biosynthesis, bacteria (module M00364, partly present)]
(1) Dimethylallyl diphosphate + Isopentenyl diphosphate <=> Geranyl diphosphate. Dimethylallyl diphosphate + Isopentenyl diphosphate <=> Diphosphate + Geranyl diphosphate (R01658, EC 2.5.1.1). Catalysed by geranylgeranyl diphosphate synthase, type III: qm (123654970).
(2) Geranyl diphosphate + Isopentenyl diphosphate <=> trans,trans-Farnesyl diphosphate. Geranyl diphosphate + Isopentenyl diphosphate <=> Diphosphate + trans,trans-Farnesyl diphosphate (R02003, EC 2.5.1.10). Catalysed by geranylgeranyl diphosphate synthase, type III: qm.
(3) trans,trans-Farnesyl diphosphate + Isopentenyl diphosphate <=> Geranylgeranyl diphosphate. trans,trans-Farnesyl diphosphate + Isopentenyl diphosphate <=> Diphosphate + Geranylgeranyl diphosphate (R02061, EC 2.5.1.29). Catalysed by geranylgeranyl diphosphate synthase, type III: qm.

[Inositol phosphate metabolism, Ins(1,3,4,5)P4 => Ins(1,3,4)P3 => myo-inositol (module M00131, partly present)]
(1) 1D-myo-Inositol 1,3,4,5-tetrakisphosphate <=> 1D-myo-Inositol 1,3,4-trisphosphate. 1D-myo-Inositol 1,3,4,5-tetrakisphosphate + H2O <=> 1D-myo-Inositol 1,3,4-trisphosphate + Orthophosphate (R03430, EC 3.1.3.56). Catalysed by inositol polyphosphate 5-phosphatase INPP5A: 5PtaseI (123665049); inositol polyphosphate 5-phosphatase INPP5J/K: 123656139.
(2) 1D-myo-Inositol 1,3,4-trisphosphate <=> D-myo-Inositol 3,4-bisphosphate. 1D-myo-Inositol 1,3,4-trisphosphate + H2O <=> D-myo-Inositol 3,4-bisphosphate + Orthophosphate (R03427, EC 3.1.3.57). Catalysed by inositol polyphosphate 1-phosphatase: Ipp (123655368).
(3) D-myo-Inositol 3,4-bisphosphate <=> 1D-myo-Inositol 3-phosphate. Reaction R04372. No gene is listed for this step.
(4) 1D-myo-Inositol 3-phosphate <=> myo-Inositol. 1D-myo-Inositol 3-phosphate + H2O <=> myo-Inositol + Orthophosphate (R01187, EC 3.1.3.25). Catalysed by myo-inositol-1(or 4)-monophosphatase: 123657309.

[Melatonin biosynthesis, animals, tryptophan => serotonin => melatonin (module M00037, partly present)]
(1) L-Tryptophan <=> 5-Hydroxy-L-tryptophan. Tetrahydrobiopterin + L-Tryptophan + Oxygen <=> 5-Hydroxy-L-tryptophan + Dihydrobiopterin + H2O (R01814, EC 1.14.16.4). Catalysed by tryptophan 5-monooxygenase: Trhn (123668659).
(2) 5-Hydroxy-L-tryptophan <=> Serotonin. 5-Hydroxy-L-tryptophan <=> Serotonin + CO2 (R02701, EC 4.1.1.28). Catalysed by aromatic-L-amino-acid/L-tryptophan decarboxylase: 123669485.
(3) Serotonin <=> N-Acetylserotonin. Acetyl-CoA + Serotonin <=> CoA + N-Acetylserotonin (R02911, EC 2.3.1.87). Catalysed by arylalkylamine N-acetyltransferase: 123661283.
(4) N-Acetylserotonin <=> Melatonin. Reaction R03130. No gene is listed for this step.

[Glycogen biosynthesis, glucose-1P => glycogen/starch (module M00854, partly present)]
(1) D-Glucose 1-phosphate <=> UDP-glucose. Reaction R00289 (UGP), as in step 3 of module M00549.
(2) UDP-glucose <=> Amylose. UDP-glucose + Amylose <=> UDP + Amylose (R00292, EC 2.4.1.11). Catalysed by glycogen synthase: GlyS (123668322).
(3) From the substrate of step 1: D-Glucose 1-phosphate <=> ADP-glucose. Reaction R00948. No gene is listed for this step.
(4) ADP-glucose <=> Amylose. Reaction R02421. No gene is listed for this step.
(5) Amylose <=> Starch (R02110, EC 2.4.1.18). Catalysed by 1,4-alpha-glucan branching enzyme: AGBE (123660684).

[Molybdenum cofactor biosynthesis, GTP => molybdenum cofactor (module M00880, partly present)]
(1) GTP <=> (8S)-3',8-Cyclo-7,8-dihydroguanosine 5'-triphosphate. Reaction R09394. No gene is listed for this step.
(2) (8S)-3',8-Cyclo-7,8-dihydroguanosine 5'-triphosphate <=> Precursor Z. Reaction R11372. No gene is listed for this step.
(3) Precursor Z <=> Molybdopterin. Precursor Z + 2 Thiocarboxy-[sulfur-carrier protein] <=> Molybdopterin + 2 Sulfur-carrier protein (R09395, EC 2.8.1.12). Catalysed by molybdopterin synthase catalytic subunit: Mocs2B (123662056).
(4) Molybdopterin <=> Adenylated molybdopterin. ATP + Molybdopterin <=> Diphosphate + Adenylated molybdopterin (R09726, EC 2.7.7.75). Catalysed by gephyrin: cin (123663455).
(5) Adenylated molybdopterin <=> Molybdoenzyme molybdenum cofactor. Adenylated molybdopterin + Molybdate <=> Molybdoenzyme molybdenum cofactor + AMP + H2O (R09735, EC 2.10.1.1). Catalysed by gephyrin: cin.

[CMP-Neu5Ac/Neu5Gc biosynthesis, animals, UDP-GlcNAc => CMP-Neu5Ac => CMP-Neu5Gc (module M00955, partly present)]
(1) UDP-N-acetyl-alpha-D-glucosamine <=> N-Acetyl-D-mannosamine. Reaction R00414. No gene is listed for this step.
(2) N-Acetyl-D-mannosamine <=> N-Acetyl-D-mannosamine 6-phosphate. Reaction R02705. No gene is listed for this step.
(3) N-Acetyl-D-mannosamine 6-phosphate <=> N-Acetylneuraminate 9-phosphate. N-Acetylneuraminate 9-phosphate + Orthophosphate <=> N-Acetyl-D-mannosamine 6-phosphate + Phosphoenolpyruvate + H2O (R04435, EC 2.5.1.56, 2.5.1.57). Catalysed by sialic acid synthase: NANS (123656177).
(4) N-Acetylneuraminate 9-phosphate <=> N-Acetylneuraminate. N-Acetylneuraminate 9-phosphate + H2O <=> N-Acetylneuraminate + Orthophosphate (R01805, EC 3.1.3.29). Catalysed by N-acylneuraminate-9-phosphatase: 123662324.
(5) N-Acetylneuraminate <=> CMP-N-acetylneuraminate. CTP + N-Acetylneuraminate <=> Diphosphate + CMP-N-acetylneuraminate (R01117, EC 2.7.7.43). Catalysed by N-acylneuraminate/3-deoxy-D-glycero-D-galacto-nononate cytidylyltransferase: Csas (123657116).
(6) CMP-N-acetylneuraminate <=> CMP-N-glycoloylneuraminate. Reaction R01115. No gene is listed for this step.
